blankName (saracardoso/Metabolic_Models): Carnitine shuttle (peroxisomal)
Organism: Homo sapiens
8 reactions and 7 genes.

1. MAR03027
   L-carnitine [cytosol] + malonyl-carnitin [peroxisome] <=> L-carnitine [peroxisome] + malonyl-carnitin [cytosol]
   Evidence: PMID 14598172, 18406340, 6361812, 8132483, 1735445, 1988962, 2351134, 2355017, 7892212

2. MAR03028, EC 2.3.1.21
   CoA + malonyl-carnitin <=> L-carnitine + malonyl-CoA  (peroxisome)
   Genes: CPT1A or CPT1C or CPT1B
   Evidence: PMID 1735445, 1988962, 2355017, 6361812, 7892212

3. MAR03029
   L-carnitine [cytosol] + O-acetylcarnitine [peroxisome] <=> L-carnitine [peroxisome] + O-acetylcarnitine [cytosol]
   Genes: CRAT
   Evidence: PMID 14598172, 1735445, 18406340, 1988962, 2351134, 2355017, 6361812, 7892212, 8132483

4. MAR03033
   L-carnitine [cytosol] + L-octanoylcarnitine [peroxisome] <=> L-carnitine [peroxisome] + L-octanoylcarnitine [cytosol]
   Genes: SLC25A20 or SLC25A29
   Evidence: PMID 14598172, 18406340, 6361812, 8132483, 1735445, 1988962, 2351134, 2355017, 7892212

5. MAR03034, EC 2.3.1.137
   CoA + L-octanoylcarnitine <=> L-carnitine + octanoyl-CoA  (peroxisome)
   Genes: CROT
   Evidence: PMID 1735445, 1988962, 2355017, 6361812, 7892212

6. MAR03035
   L-carnitine [cytosol] + O-propanoylcarnitine [peroxisome] <=> L-carnitine [peroxisome] + O-propanoylcarnitine [cytosol]
   Genes: SLC25A20 or SLC25A29

7. MAR03037, EC 2.3.1.137
   CoA + O-propanoylcarnitine <=> L-carnitine + propanoyl-CoA  (peroxisome)
   Genes: CRAT
   Evidence: PMID 2351134, 12562770

8. MAR03030, EC 2.3.1.7
   CoA + O-acetylcarnitine => acetyl-CoA + L-carnitine  (peroxisome)
   Genes: CRAT
   Evidence: PMID 2351134, 12562770, 14598172, 2351134, 6361812, 8132483 Closed in the default model.

Genes: CPT1A, CPT1C, CPT1B, CRAT, SLC25A20, SLC25A29, CROT